EMBL GEMs Bosea thiooxidans DSM 9653: Polyprenyl Metabolism
Organism: Bosea thiooxidans DSM 9653
3 reactions and 2 genes.
The model file names no subsystems; reactions are grouped by the subsystem or pathway that their identifiers have in BiGG, VMH, KEGG or MetaCyc, so a group may be only a fragment of its pathway.

1. Decaprenyl synthase, EC 2.5.1.91
   Farnesyl diphosphate + 7 Isopentenyl diphosphate => 7 Diphosphate + All trans Decaprenyl diphosphate  (cytosol)
   Genes: WP_055727541.1

2. Undecaprenyl-diphosphate synthase
   Isopentenyl diphosphate + All trans Decaprenyl diphosphate => Diphosphate + Undecaprenyl diphosphate  (cytosol)
   Genes: WP_055727541.1

3. 2C-methyl-D-erythritol 2,4 cyclodiphosphate dehydratase
   2-C-methyl-D-erythritol 2,4-cyclodiphosphate + H+ => 1-hydroxy-2-methyl-2-(E)-butenyl 4-diphosphate + H2O  (cytosol)
   Genes: WP_055728099.1

Genes: WP_055727541.1, WP_055728099.1